One subsystem of 1261060.4 (emmamglass/bacterialvaginosis_interactions), a genome-scale metabolic model of Gardnerella vaginalis JCP7672: 15 reactions and 16 genes.
The model file names no subsystems; reactions are grouped by the subsystem or pathway that their identifiers have in BiGG, VMH, KEGG or MetaCyc, so a group may be only a fragment of its pathway.
The model names genes by KEGG entries, such as bcor:BCOR_0138. These are probably homologs, not this organism's own genes.

reaction | equation | compartment | EC | gene rule | PMID
Manninotriose Galactohydrolase | Manninotriose + H2O ⇌ Galactose + Melibiose | cytosol | 3.2.1.22 | bcor:BCOR_0138 | -
Galactosylglycerol Galactohydrolase | Galactosylglycerol + H2O ⇌ Glycerol + Galactose | cytosol | 3.2.1.22 | bcor:BCOR_0138 | -
Melibiitol Galactohydrolase | Melibiitol + H2O ⇌ Sorbitol + Galactose | cytosol | 3.2.1.22 | bcor:BCOR_0138 | -
Epimelibiose Galactohydrolase | Epimelibiose + H2O ⇌ D-Mannose + Galactose | cytosol | 3.2.1.22 | bcor:BCOR_0138 | -
3-O-Alpha-D-Galactosyl-1D-Myo-Inositol Galactohydrolase | Galactinol + H2O ⇌ L-Inositol + Galactose | cytosol | 3.2.1.22 | bcor:BCOR_0138 | -
ATP:D-galactose 1-phosphotransferase | ATP + Galactose ⇌ ADP + H+ + D-Galactose 1-phosphate | cytosol | 2.7.1.6 | gvg:HMPREF0421_21182 | -
UDPglucose:alpha-D-galactose-1-phosphate uridylyltransferase | D-Galactose 1-phosphate + UDP-glucose ⇌ UDP-galactose + Glucose-1-phosphate | cytosol | 2.7.7.12 | gvh:HMPREF9231_0356 or gvg:HMPREF0421_21097 | -
UDP-D-galactopyranose furanomutase | UDP-galactose ⇌ UDP-D-galacto-1,4-furanose | cytosol | 5.4.99.9 | gvg:HMPREF0421_20414 or lacy:A4V08_23345 | -
4-epimerase | UDP-glucose ⇌ UDP-galactose | cytosol | 5.1.3.2 | gvg:HMPREF0421_21174 or con:TQ29_09885 | -
Melibiose Galactohydrolase | Melibiose + H2O ⇌ alpha-D-Galactose + ALPHA-D-GLUCOSE | cytosol | 3.2.1.22 | bcor:BCOR_0138 | -
R06070 | Melitose + H2O ⇌ Sucrose + alpha-D-Galactose | cytosol | 3.2.1.-, 3.2.1.22 | bcor:BCOR_0138 | -
Sucrose Alpha-Glucohydrolase | H2O + Sucrose ⇌ D-Fructose + ALPHA-D-GLUCOSE | cytosol | 3.2.1.10, 3.2.1.20, 3.2.1.26 | ane:AN27039_2097 or gvh:HMPREF9231_0082 or bfr:BF1397 | -
Lactose galactohydrolase | beta-Lactose + H2O ⇌ beta D-Galactose + ALPHA-D-GLUCOSE | cytosol | 3.2.1.108 | gvh:HMPREF9231_1385 or tit:Thit_0052 or alus:STSP2_02529 or lrs:PX52LOC_03356 | -
R03634 | Stachyose + H2O ⇌ Melitose + alpha-D-Galactose | cytosol | 3.2.1.22 | bcor:BCOR_0138 | -
Protein-N(pai)-phosphohistidine:sugar N(pai)-phosphotransferase | beta-Lactose + Protein N-pros-phosphohistidine ⇌ Lactose-6-phosphate + Protein histidine | cytosol | 2.7.1.69 | erm:EYR00_14535 | -

Subsystem: Galactose metabolism